Organism: Mus musculus
Category: Metabolic

## Description
A triglyceride (TG, triacylglycerol, TAG, or triacylglyceride) is an ester derived from glycerol and three fatty acids. Triglycerides are the main constituents of body fat in humans and other animals, as well as vegetable fat. They are also present in the blood to enable the bidirectional transference of adipose fat and blood glucose from the liver, and are a major component of human skin oils (Wikipedia). De novo biosynthesis of triglycerides is also known as the phosphatidic acid pathway, and it is mainly associated with the liver and adipose tissue. All membrane-localized enzymes are coloured dark green in the image. First, dihydroxyacetone phosphate (or glycerone phosphate) from glycolysis is used by the cytosolic enzyme glycerol-3-phosphate dehydrogenase [NAD(+)] to synthesize sn-glycerol 3-phosphate. Second, the mitochondrial outer membrane enzyme glycerol-3-phosphate acyltransferase esterifies an acyl-group to the sn-1 position of sn-glycerol 3-phosphate to form 1-acyl-sn-glycerol 3-phosphate (lysophosphatidic acid or LPA). The next three steps are localized to the endoplasmic reticulum membrane. The enzyme 1-acyl-sn-glycerol-3-phosphate acyltransferase converts LPA into phosphatidic acid (1,2-diacyl-sn-glycerol 3-phosphate) by esterifying an acyl-group to the sn-2 position of the glycerol backbone. Next, magnesium-dependent phosphatidate phosphatase catalyzes the conversion of phosphatidic acid into diacylglycerol. Last, the enzyme diacylglycerol O-acyltransferase synthesizes triacylglycerol from diacylglycerol and a fatty acyl-CoA.

## Reactions and transport
1. NADH + Dihydroxyacetone phosphate + Hydrogen Ion => NAD + Glycerol 3-phosphate; catalysed by Glycerol-3-phosphate dehydrogenase [NAD(+)], cytoplasmic (Gpd1)
2. Eicosatetraenoyl-CoA + Glycerol 3-phosphate => Coenzyme A + LPA(20:4(8Z,11Z,14Z,17Z)/0:0); catalysed by Glycerol-3-phosphate acyltransferase 1, mitochondrial (Gpam)
3. Transport: LPA(20:4(8Z,11Z,14Z,17Z)/0:0) [Mitochondrial Outer Membrane] => LPA(20:4(8Z,11Z,14Z,17Z)/0:0) [Endoplasmic Reticulum Membrane]
4. LPA(20:4(8Z,11Z,14Z,17Z)/0:0) + Docosanoyl-CoA => Coenzyme A + PA(20:4(8Z,11Z,14Z,17Z)/22:0); catalysed by 1-acyl-sn-glycerol-3-phosphate acyltransferase beta (Agpat2)
5. PA(20:4(8Z,11Z,14Z,17Z)/22:0) + Water => DG(20:4(8Z,11Z,14Z,17Z)/22:0/0:0) + Phosphate; catalysed by Phosphatidate phosphatase LPIN1 (Lpin1)
6. DG(20:4(8Z,11Z,14Z,17Z)/22:0/0:0) + Erucoyl-CoA => Coenzyme A + TG(20:4(8Z,11Z,14Z,17Z)/22:0/22:1(13Z)); catalysed by Diacylglycerol O-acyltransferase 1 (Dgat1)

## Linked pathways
Glycolysis via Dihydroxyacetone phosphate

## Proteins
Diacylglycerol O-acyltransferase 1 (Dgat1, Q9Z2A7); Glycerol-3-phosphate acyltransferase 1, mitochondrial (Gpam, Q61586); Phosphatidate phosphatase LPIN1 (Lpin1, Q91ZP3); 1-acyl-sn-glycerol-3-phosphate acyltransferase beta (Agpat2, Q8K3K7); Glycerol-3-phosphate dehydrogenase [NAD(+)], cytoplasmic (Gpd1, P13707)

## Metabolites
Coenzyme A; DG(20:4(8Z,11Z,14Z,17Z)/22:0/0:0); Dihydroxyacetone phosphate; Docosanoyl-CoA; Eicosatetraenoyl-CoA; Erucoyl-CoA; Glycerol 3-phosphate; Hydrogen Ion; LPA(20:4(8Z,11Z,14Z,17Z)/0:0); NAD; NADH; PA(20:4(8Z,11Z,14Z,17Z)/22:0); Phosphate; TG(20:4(8Z,11Z,14Z,17Z)/22:0/22:1(13Z)); Water

## References
PMID 8944226

Pathway: De Novo Triacylglycerol Biosynthesis TG(20:4(8Z,11Z,14Z,17Z)/22:0/22:1(13Z)) (SMP0068140, PW069150)